Xenobiotics metabolism in Homo sapiens (part 2 of 2)
Subsystem of ecModel_batch (SysBioChalmers/EnzymeConstrained_humanModels), a genome-scale metabolic model of Homo sapiens. It holds 159 reactions and 28 genes.

83. Unspecific Monooxygenase (No11)
   2.1786e-05 prot_P04798 [extracellular] + pmet_RN0027R [endoplasmic reticulum] -> H2O [endoplasmic reticulum] + NADP+ [endoplasmic reticulum] + 7,12-Dimethylbenz[A]Anthracene-3,4-Oxide [endoplasmic reticulum]
   Genes: CYP1A1

84. Unspecific Monooxygenase (No12)
   2.1786e-05 prot_P05177 [extracellular] + pmet_RN0027R [endoplasmic reticulum] -> H2O [endoplasmic reticulum] + NADP+ [endoplasmic reticulum] + 7,12-Dimethylbenz[A]Anthracene-3,4-Oxide [endoplasmic reticulum]
   Genes: CYP1A2

85. Unspecific Monooxygenase (No13)
   2.1786e-05 prot_P13584 [extracellular] + pmet_RN0027R [endoplasmic reticulum] -> H2O [endoplasmic reticulum] + NADP+ [endoplasmic reticulum] + 7,12-Dimethylbenz[A]Anthracene-3,4-Oxide [endoplasmic reticulum]
   Genes: CYP4B1

86. Unspecific Monooxygenase (No14)
   2.1786e-05 prot_P08684 [extracellular] + pmet_RN0027R [endoplasmic reticulum] -> H2O [endoplasmic reticulum] + NADP+ [endoplasmic reticulum] + 7,12-Dimethylbenz[A]Anthracene-3,4-Oxide [endoplasmic reticulum]
   Genes: CYP3A4

87. Unspecific Monooxygenase (No15)
   2.1786e-05 prot_P24462 [extracellular] + pmet_RN0027R [endoplasmic reticulum] -> H2O [endoplasmic reticulum] + NADP+ [endoplasmic reticulum] + 7,12-Dimethylbenz[A]Anthracene-3,4-Oxide [endoplasmic reticulum]
   Genes: CYP3A7

88. Unspecific Monooxygenase (No16)
   2.1786e-05 prot_Q96SQ9 [extracellular] + pmet_RN0027R [endoplasmic reticulum] -> H2O [endoplasmic reticulum] + NADP+ [endoplasmic reticulum] + 7,12-Dimethylbenz[A]Anthracene-3,4-Oxide [endoplasmic reticulum]
   Genes: CYP2S1

89. Unspecific Monooxygenase (No17)
   0.0006065 prot_Q9HBI6 [extracellular] + pmet_RN0027R [endoplasmic reticulum] -> H2O [endoplasmic reticulum] + NADP+ [endoplasmic reticulum] + 7,12-Dimethylbenz[A]Anthracene-3,4-Oxide [endoplasmic reticulum]
   Genes: CYP4F11

90. Unspecific Monooxygenase (No18)
   2.1786e-05 prot_Q86W10 [extracellular] + pmet_RN0027R [endoplasmic reticulum] -> H2O [endoplasmic reticulum] + NADP+ [endoplasmic reticulum] + 7,12-Dimethylbenz[A]Anthracene-3,4-Oxide [endoplasmic reticulum]
   Genes: CYP4Z1

91. Unspecific Monooxygenase (No19)
   2.1786e-05 prot_Q9HCS2 [extracellular] + pmet_RN0027R [endoplasmic reticulum] -> H2O [endoplasmic reticulum] + NADP+ [endoplasmic reticulum] + 7,12-Dimethylbenz[A]Anthracene-3,4-Oxide [endoplasmic reticulum]
   Genes: CYP4F12

92. Unspecific Monooxygenase (No20)
   2.1786e-05 prot_Q8N118 [extracellular] + pmet_RN0027R [endoplasmic reticulum] -> H2O [endoplasmic reticulum] + NADP+ [endoplasmic reticulum] + 7,12-Dimethylbenz[A]Anthracene-3,4-Oxide [endoplasmic reticulum]
   Genes: CYP4X1

93. Unspecific Monooxygenase (No21)
   2.1786e-05 prot_P98187 [extracellular] + pmet_RN0027R [endoplasmic reticulum] -> H2O [endoplasmic reticulum] + NADP+ [endoplasmic reticulum] + 7,12-Dimethylbenz[A]Anthracene-3,4-Oxide [endoplasmic reticulum]
   Genes: CYP4F8

94. Unspecific Monooxygenase (No22)
   1.177e-05 prot_P20813 [extracellular] + pmet_RN0027R [endoplasmic reticulum] -> H2O [endoplasmic reticulum] + NADP+ [endoplasmic reticulum] + 7,12-Dimethylbenz[A]Anthracene-3,4-Oxide [endoplasmic reticulum]
   Genes: CYP2B6

95. Unspecific Monooxygenase (No23)
   2.1786e-05 prot_P24903 [extracellular] + pmet_RN0027R [endoplasmic reticulum] -> H2O [endoplasmic reticulum] + NADP+ [endoplasmic reticulum] + 7,12-Dimethylbenz[A]Anthracene-3,4-Oxide [endoplasmic reticulum]
   Genes: CYP2F1

96. Unspecific Monooxygenase (No24)
   2.1786e-05 prot_Q16696 [extracellular] + pmet_RN0027R [endoplasmic reticulum] -> H2O [endoplasmic reticulum] + NADP+ [endoplasmic reticulum] + 7,12-Dimethylbenz[A]Anthracene-3,4-Oxide [endoplasmic reticulum]
   Genes: CYP2A13

97. Unspecific Monooxygenase (No25)
   2.1786e-05 prot_P20853 [extracellular] + pmet_RN0027R [endoplasmic reticulum] -> H2O [endoplasmic reticulum] + NADP+ [endoplasmic reticulum] + 7,12-Dimethylbenz[A]Anthracene-3,4-Oxide [endoplasmic reticulum]
   Genes: CYP2A7

98. Unspecific Monooxygenase (No26)
   1.177e-05 prot_P11509 [extracellular] + pmet_RN0027R [endoplasmic reticulum] -> H2O [endoplasmic reticulum] + NADP+ [endoplasmic reticulum] + 7,12-Dimethylbenz[A]Anthracene-3,4-Oxide [endoplasmic reticulum]
   Genes: CYP2A6

99. Microsomal Epoxide Hydrolase (No1)
   H2O [peroxisome] + 7,12-Dimethylbenz[A]Anthracene-3,4-Oxide [peroxisome] + 5.5556e-05 prot_P34913 [extracellular] -> 7,12-Dimethylbenz[A]Anthracene-3,4-Diol [peroxisome]
   Genes: EPHX2

100. Unspecific Monooxygenase (arm)
   H+ + NADPH + O2 + Dibenzo[A,L]Pyrene -> pmet_RN0030R  (endoplasmic reticulum)
   Genes: CYP3A43 or CYP2D6 or CYP3A5 or CYP2C18 or CYP2E1 or CYP2J2 or CYP19A1 or CYP1B1 or CYP2C9 or CYP2C8 or CYP1A1 or CYP1A2 or CYP4B1 or CYP3A4 or CYP3A7 or CYP2S1 or CYP4F11 or CYP4Z1 or CYP4F12 or CYP4X1 or CYP4F8 or CYP2B6 or CYP2F1 or CYP2A13 or CYP2A7 or CYP2A6

101. Unspecific Monooxygenase (No1)
   2.1786e-05 prot_Q9HB55 [extracellular] + pmet_RN0030R [endoplasmic reticulum] -> H2O [endoplasmic reticulum] + NADP+ [endoplasmic reticulum] + Dibenzo[A,L]Pyrene-11,12-Epoxide [endoplasmic reticulum]
   Genes: CYP3A43

102. Microsomal Epoxide Hydrolase (No1)
   H2O [endoplasmic reticulum] + Dibenzo[A,L]Pyrene-11,12-Epoxide [endoplasmic reticulum] + 0.00020745 prot_P07099 [extracellular] -> Dibenzo[A,L]Pyrene-11,12-Diol [endoplasmic reticulum]
   Genes: EPHX1

103. Unspecific Monooxygenase (arm)
   NADPH + O2 + Dibenzo[A,L]Pyrene-11,12-Diol -> pmet_RN0032R  (endoplasmic reticulum)
   Genes: CYP3A43 or CYP2D6 or CYP3A5 or CYP2C18 or CYP2E1 or CYP2J2 or CYP19A1 or CYP1B1 or CYP2C9 or CYP2C8 or CYP1A1 or CYP1A2 or CYP4B1 or CYP3A4 or CYP3A7 or CYP2S1 or CYP4F11 or CYP4Z1 or CYP4F12 or CYP4X1 or CYP4F8 or CYP2B6 or CYP2F1 or CYP2A13 or CYP2A7 or CYP2A6

104. Unspecific Monooxygenase (No1)
   2.1786e-05 prot_Q9HB55 [extracellular] + pmet_RN0032R [endoplasmic reticulum] -> H+ [endoplasmic reticulum] + H2O [endoplasmic reticulum] + NADP+ [endoplasmic reticulum] + Dibenzo[A,L]Pyrene-11,12-Diol-13,14-Epoxide [endoplasmic reticulum]
   Genes: CYP3A43

105. Unspecific Monooxygenase (No2)
   2.1786e-05 prot_P10635 [extracellular] + pmet_RN0032R [endoplasmic reticulum] -> H+ [endoplasmic reticulum] + H2O [endoplasmic reticulum] + NADP+ [endoplasmic reticulum] + Dibenzo[A,L]Pyrene-11,12-Diol-13,14-Epoxide [endoplasmic reticulum]
   Genes: CYP2D6

106. Unspecific Monooxygenase (No3)
   2.1786e-05 prot_P20815 [extracellular] + pmet_RN0032R [endoplasmic reticulum] -> H+ [endoplasmic reticulum] + H2O [endoplasmic reticulum] + NADP+ [endoplasmic reticulum] + Dibenzo[A,L]Pyrene-11,12-Diol-13,14-Epoxide [endoplasmic reticulum]
   Genes: CYP3A5

107. Unspecific Monooxygenase (No4)
   2.1786e-05 prot_P33260 [extracellular] + pmet_RN0032R [endoplasmic reticulum] -> H+ [endoplasmic reticulum] + H2O [endoplasmic reticulum] + NADP+ [endoplasmic reticulum] + Dibenzo[A,L]Pyrene-11,12-Diol-13,14-Epoxide [endoplasmic reticulum]
   Genes: CYP2C18

108. Unspecific Monooxygenase (No5)
   1.177e-05 prot_P05181 [extracellular] + pmet_RN0032R [endoplasmic reticulum] -> H+ [endoplasmic reticulum] + H2O [endoplasmic reticulum] + NADP+ [endoplasmic reticulum] + Dibenzo[A,L]Pyrene-11,12-Diol-13,14-Epoxide [endoplasmic reticulum]
   Genes: CYP2E1

109. Unspecific Monooxygenase (No6)
   2.1786e-05 prot_P51589 [extracellular] + pmet_RN0032R [endoplasmic reticulum] -> H+ [endoplasmic reticulum] + H2O [endoplasmic reticulum] + NADP+ [endoplasmic reticulum] + Dibenzo[A,L]Pyrene-11,12-Diol-13,14-Epoxide [endoplasmic reticulum]
   Genes: CYP2J2

110. Unspecific Monooxygenase (No7)
   5.3163e-06 prot_P11511 [extracellular] + pmet_RN0032R [endoplasmic reticulum] -> H+ [endoplasmic reticulum] + H2O [endoplasmic reticulum] + NADP+ [endoplasmic reticulum] + Dibenzo[A,L]Pyrene-11,12-Diol-13,14-Epoxide [endoplasmic reticulum]
   Genes: CYP19A1

111. Unspecific Monooxygenase (No8)
   2.1786e-05 prot_Q16678 [extracellular] + pmet_RN0032R [endoplasmic reticulum] -> H+ [endoplasmic reticulum] + H2O [endoplasmic reticulum] + NADP+ [endoplasmic reticulum] + Dibenzo[A,L]Pyrene-11,12-Diol-13,14-Epoxide [endoplasmic reticulum]
   Genes: CYP1B1

112. Unspecific Monooxygenase (No9)
   1.177e-05 prot_P11712 [extracellular] + pmet_RN0032R [endoplasmic reticulum] -> H+ [endoplasmic reticulum] + H2O [endoplasmic reticulum] + NADP+ [endoplasmic reticulum] + Dibenzo[A,L]Pyrene-11,12-Diol-13,14-Epoxide [endoplasmic reticulum]
   Genes: CYP2C9

113. Unspecific Monooxygenase (No10)
   2.1786e-05 prot_P10632 [extracellular] + pmet_RN0032R [endoplasmic reticulum] -> H+ [endoplasmic reticulum] + H2O [endoplasmic reticulum] + NADP+ [endoplasmic reticulum] + Dibenzo[A,L]Pyrene-11,12-Diol-13,14-Epoxide [endoplasmic reticulum]
   Genes: CYP2C8

114. Unspecific Monooxygenase (No11)
   2.1786e-05 prot_P04798 [extracellular] + pmet_RN0032R [endoplasmic reticulum] -> H+ [endoplasmic reticulum] + H2O [endoplasmic reticulum] + NADP+ [endoplasmic reticulum] + Dibenzo[A,L]Pyrene-11,12-Diol-13,14-Epoxide [endoplasmic reticulum]
   Genes: CYP1A1

115. Unspecific Monooxygenase (No12)
   2.1786e-05 prot_P05177 [extracellular] + pmet_RN0032R [endoplasmic reticulum] -> H+ [endoplasmic reticulum] + H2O [endoplasmic reticulum] + NADP+ [endoplasmic reticulum] + Dibenzo[A,L]Pyrene-11,12-Diol-13,14-Epoxide [endoplasmic reticulum]
   Genes: CYP1A2

116. Unspecific Monooxygenase (No13)
   2.1786e-05 prot_P13584 [extracellular] + pmet_RN0032R [endoplasmic reticulum] -> H+ [endoplasmic reticulum] + H2O [endoplasmic reticulum] + NADP+ [endoplasmic reticulum] + Dibenzo[A,L]Pyrene-11,12-Diol-13,14-Epoxide [endoplasmic reticulum]
   Genes: CYP4B1

117. Unspecific Monooxygenase (No14)
   2.1786e-05 prot_P08684 [extracellular] + pmet_RN0032R [endoplasmic reticulum] -> H+ [endoplasmic reticulum] + H2O [endoplasmic reticulum] + NADP+ [endoplasmic reticulum] + Dibenzo[A,L]Pyrene-11,12-Diol-13,14-Epoxide [endoplasmic reticulum]
   Genes: CYP3A4

118. Unspecific Monooxygenase (No15)
   2.1786e-05 prot_P24462 [extracellular] + pmet_RN0032R [endoplasmic reticulum] -> H+ [endoplasmic reticulum] + H2O [endoplasmic reticulum] + NADP+ [endoplasmic reticulum] + Dibenzo[A,L]Pyrene-11,12-Diol-13,14-Epoxide [endoplasmic reticulum]
   Genes: CYP3A7

119. Unspecific Monooxygenase (No16)
   2.1786e-05 prot_Q96SQ9 [extracellular] + pmet_RN0032R [endoplasmic reticulum] -> H+ [endoplasmic reticulum] + H2O [endoplasmic reticulum] + NADP+ [endoplasmic reticulum] + Dibenzo[A,L]Pyrene-11,12-Diol-13,14-Epoxide [endoplasmic reticulum]
   Genes: CYP2S1

120. Unspecific Monooxygenase (No17)
   0.0006065 prot_Q9HBI6 [extracellular] + pmet_RN0032R [endoplasmic reticulum] -> H+ [endoplasmic reticulum] + H2O [endoplasmic reticulum] + NADP+ [endoplasmic reticulum] + Dibenzo[A,L]Pyrene-11,12-Diol-13,14-Epoxide [endoplasmic reticulum]
   Genes: CYP4F11

121. Unspecific Monooxygenase (No18)
   2.1786e-05 prot_Q86W10 [extracellular] + pmet_RN0032R [endoplasmic reticulum] -> H+ [endoplasmic reticulum] + H2O [endoplasmic reticulum] + NADP+ [endoplasmic reticulum] + Dibenzo[A,L]Pyrene-11,12-Diol-13,14-Epoxide [endoplasmic reticulum]
   Genes: CYP4Z1

122. Unspecific Monooxygenase (No19)
   2.1786e-05 prot_Q9HCS2 [extracellular] + pmet_RN0032R [endoplasmic reticulum] -> H+ [endoplasmic reticulum] + H2O [endoplasmic reticulum] + NADP+ [endoplasmic reticulum] + Dibenzo[A,L]Pyrene-11,12-Diol-13,14-Epoxide [endoplasmic reticulum]
   Genes: CYP4F12

123. Unspecific Monooxygenase (No20)
   2.1786e-05 prot_Q8N118 [extracellular] + pmet_RN0032R [endoplasmic reticulum] -> H+ [endoplasmic reticulum] + H2O [endoplasmic reticulum] + NADP+ [endoplasmic reticulum] + Dibenzo[A,L]Pyrene-11,12-Diol-13,14-Epoxide [endoplasmic reticulum]
   Genes: CYP4X1

124. Unspecific Monooxygenase (No21)
   2.1786e-05 prot_P98187 [extracellular] + pmet_RN0032R [endoplasmic reticulum] -> H+ [endoplasmic reticulum] + H2O [endoplasmic reticulum] + NADP+ [endoplasmic reticulum] + Dibenzo[A,L]Pyrene-11,12-Diol-13,14-Epoxide [endoplasmic reticulum]
   Genes: CYP4F8

125. Unspecific Monooxygenase (No22)
   1.177e-05 prot_P20813 [extracellular] + pmet_RN0032R [endoplasmic reticulum] -> H+ [endoplasmic reticulum] + H2O [endoplasmic reticulum] + NADP+ [endoplasmic reticulum] + Dibenzo[A,L]Pyrene-11,12-Diol-13,14-Epoxide [endoplasmic reticulum]
   Genes: CYP2B6

126. Unspecific Monooxygenase (No23)
   2.1786e-05 prot_P24903 [extracellular] + pmet_RN0032R [endoplasmic reticulum] -> H+ [endoplasmic reticulum] + H2O [endoplasmic reticulum] + NADP+ [endoplasmic reticulum] + Dibenzo[A,L]Pyrene-11,12-Diol-13,14-Epoxide [endoplasmic reticulum]
   Genes: CYP2F1

127. Unspecific Monooxygenase (No24)
   2.1786e-05 prot_Q16696 [extracellular] + pmet_RN0032R [endoplasmic reticulum] -> H+ [endoplasmic reticulum] + H2O [endoplasmic reticulum] + NADP+ [endoplasmic reticulum] + Dibenzo[A,L]Pyrene-11,12-Diol-13,14-Epoxide [endoplasmic reticulum]
   Genes: CYP2A13

128. Unspecific Monooxygenase (No25)
   2.1786e-05 prot_P20853 [extracellular] + pmet_RN0032R [endoplasmic reticulum] -> H+ [endoplasmic reticulum] + H2O [endoplasmic reticulum] + NADP+ [endoplasmic reticulum] + Dibenzo[A,L]Pyrene-11,12-Diol-13,14-Epoxide [endoplasmic reticulum]
   Genes: CYP2A7

129. Unspecific Monooxygenase (No26)
   1.177e-05 prot_P11509 [extracellular] + pmet_RN0032R [endoplasmic reticulum] -> H+ [endoplasmic reticulum] + H2O [endoplasmic reticulum] + NADP+ [endoplasmic reticulum] + Dibenzo[A,L]Pyrene-11,12-Diol-13,14-Epoxide [endoplasmic reticulum]
   Genes: CYP2A6

130. Unspecific Monooxygenase (No2)
   2.1786e-05 prot_P10635 [extracellular] + pmet_RN0030R [endoplasmic reticulum] -> H2O [endoplasmic reticulum] + NADP+ [endoplasmic reticulum] + Dibenzo[A,L]Pyrene-11,12-Epoxide [endoplasmic reticulum]
   Genes: CYP2D6

131. Unspecific Monooxygenase (No3)
   2.1786e-05 prot_P20815 [extracellular] + pmet_RN0030R [endoplasmic reticulum] -> H2O [endoplasmic reticulum] + NADP+ [endoplasmic reticulum] + Dibenzo[A,L]Pyrene-11,12-Epoxide [endoplasmic reticulum]
   Genes: CYP3A5

132. Unspecific Monooxygenase (No4)
   2.1786e-05 prot_P33260 [extracellular] + pmet_RN0030R [endoplasmic reticulum] -> H2O [endoplasmic reticulum] + NADP+ [endoplasmic reticulum] + Dibenzo[A,L]Pyrene-11,12-Epoxide [endoplasmic reticulum]
   Genes: CYP2C18

133. Unspecific Monooxygenase (No5)
   1.177e-05 prot_P05181 [extracellular] + pmet_RN0030R [endoplasmic reticulum] -> H2O [endoplasmic reticulum] + NADP+ [endoplasmic reticulum] + Dibenzo[A,L]Pyrene-11,12-Epoxide [endoplasmic reticulum]
   Genes: CYP2E1

134. Unspecific Monooxygenase (No6)
   2.1786e-05 prot_P51589 [extracellular] + pmet_RN0030R [endoplasmic reticulum] -> H2O [endoplasmic reticulum] + NADP+ [endoplasmic reticulum] + Dibenzo[A,L]Pyrene-11,12-Epoxide [endoplasmic reticulum]
   Genes: CYP2J2

135. Unspecific Monooxygenase (No7)
   5.3163e-06 prot_P11511 [extracellular] + pmet_RN0030R [endoplasmic reticulum] -> H2O [endoplasmic reticulum] + NADP+ [endoplasmic reticulum] + Dibenzo[A,L]Pyrene-11,12-Epoxide [endoplasmic reticulum]
   Genes: CYP19A1

136. Unspecific Monooxygenase (No8)
   2.1786e-05 prot_Q16678 [extracellular] + pmet_RN0030R [endoplasmic reticulum] -> H2O [endoplasmic reticulum] + NADP+ [endoplasmic reticulum] + Dibenzo[A,L]Pyrene-11,12-Epoxide [endoplasmic reticulum]
   Genes: CYP1B1

137. Unspecific Monooxygenase (No9)
   1.177e-05 prot_P11712 [extracellular] + pmet_RN0030R [endoplasmic reticulum] -> H2O [endoplasmic reticulum] + NADP+ [endoplasmic reticulum] + Dibenzo[A,L]Pyrene-11,12-Epoxide [endoplasmic reticulum]
   Genes: CYP2C9

138. Unspecific Monooxygenase (No10)
   2.1786e-05 prot_P10632 [extracellular] + pmet_RN0030R [endoplasmic reticulum] -> H2O [endoplasmic reticulum] + NADP+ [endoplasmic reticulum] + Dibenzo[A,L]Pyrene-11,12-Epoxide [endoplasmic reticulum]
   Genes: CYP2C8

139. Unspecific Monooxygenase (No11)
   2.1786e-05 prot_P04798 [extracellular] + pmet_RN0030R [endoplasmic reticulum] -> H2O [endoplasmic reticulum] + NADP+ [endoplasmic reticulum] + Dibenzo[A,L]Pyrene-11,12-Epoxide [endoplasmic reticulum]
   Genes: CYP1A1

140. Unspecific Monooxygenase (No12)
   2.1786e-05 prot_P05177 [extracellular] + pmet_RN0030R [endoplasmic reticulum] -> H2O [endoplasmic reticulum] + NADP+ [endoplasmic reticulum] + Dibenzo[A,L]Pyrene-11,12-Epoxide [endoplasmic reticulum]
   Genes: CYP1A2

141. Unspecific Monooxygenase (No13)
   2.1786e-05 prot_P13584 [extracellular] + pmet_RN0030R [endoplasmic reticulum] -> H2O [endoplasmic reticulum] + NADP+ [endoplasmic reticulum] + Dibenzo[A,L]Pyrene-11,12-Epoxide [endoplasmic reticulum]
   Genes: CYP4B1

142. Unspecific Monooxygenase (No14)
   2.1786e-05 prot_P08684 [extracellular] + pmet_RN0030R [endoplasmic reticulum] -> H2O [endoplasmic reticulum] + NADP+ [endoplasmic reticulum] + Dibenzo[A,L]Pyrene-11,12-Epoxide [endoplasmic reticulum]
   Genes: CYP3A4

143. Unspecific Monooxygenase (No15)
   2.1786e-05 prot_P24462 [extracellular] + pmet_RN0030R [endoplasmic reticulum] -> H2O [endoplasmic reticulum] + NADP+ [endoplasmic reticulum] + Dibenzo[A,L]Pyrene-11,12-Epoxide [endoplasmic reticulum]
   Genes: CYP3A7

144. Unspecific Monooxygenase (No16)
   2.1786e-05 prot_Q96SQ9 [extracellular] + pmet_RN0030R [endoplasmic reticulum] -> H2O [endoplasmic reticulum] + NADP+ [endoplasmic reticulum] + Dibenzo[A,L]Pyrene-11,12-Epoxide [endoplasmic reticulum]
   Genes: CYP2S1

145. Unspecific Monooxygenase (No17)
   0.0006065 prot_Q9HBI6 [extracellular] + pmet_RN0030R [endoplasmic reticulum] -> H2O [endoplasmic reticulum] + NADP+ [endoplasmic reticulum] + Dibenzo[A,L]Pyrene-11,12-Epoxide [endoplasmic reticulum]
   Genes: CYP4F11

146. Unspecific Monooxygenase (No18)
   2.1786e-05 prot_Q86W10 [extracellular] + pmet_RN0030R [endoplasmic reticulum] -> H2O [endoplasmic reticulum] + NADP+ [endoplasmic reticulum] + Dibenzo[A,L]Pyrene-11,12-Epoxide [endoplasmic reticulum]
   Genes: CYP4Z1

147. Unspecific Monooxygenase (No19)
   2.1786e-05 prot_Q9HCS2 [extracellular] + pmet_RN0030R [endoplasmic reticulum] -> H2O [endoplasmic reticulum] + NADP+ [endoplasmic reticulum] + Dibenzo[A,L]Pyrene-11,12-Epoxide [endoplasmic reticulum]
   Genes: CYP4F12

148. Unspecific Monooxygenase (No20)
   2.1786e-05 prot_Q8N118 [extracellular] + pmet_RN0030R [endoplasmic reticulum] -> H2O [endoplasmic reticulum] + NADP+ [endoplasmic reticulum] + Dibenzo[A,L]Pyrene-11,12-Epoxide [endoplasmic reticulum]
   Genes: CYP4X1

149. Unspecific Monooxygenase (No21)
   2.1786e-05 prot_P98187 [extracellular] + pmet_RN0030R [endoplasmic reticulum] -> H2O [endoplasmic reticulum] + NADP+ [endoplasmic reticulum] + Dibenzo[A,L]Pyrene-11,12-Epoxide [endoplasmic reticulum]
   Genes: CYP4F8

150. Unspecific Monooxygenase (No22)
   1.177e-05 prot_P20813 [extracellular] + pmet_RN0030R [endoplasmic reticulum] -> H2O [endoplasmic reticulum] + NADP+ [endoplasmic reticulum] + Dibenzo[A,L]Pyrene-11,12-Epoxide [endoplasmic reticulum]
   Genes: CYP2B6

151. Unspecific Monooxygenase (No23)
   2.1786e-05 prot_P24903 [extracellular] + pmet_RN0030R [endoplasmic reticulum] -> H2O [endoplasmic reticulum] + NADP+ [endoplasmic reticulum] + Dibenzo[A,L]Pyrene-11,12-Epoxide [endoplasmic reticulum]
   Genes: CYP2F1

152. Unspecific Monooxygenase (No24)
   2.1786e-05 prot_Q16696 [extracellular] + pmet_RN0030R [endoplasmic reticulum] -> H2O [endoplasmic reticulum] + NADP+ [endoplasmic reticulum] + Dibenzo[A,L]Pyrene-11,12-Epoxide [endoplasmic reticulum]
   Genes: CYP2A13

153. Unspecific Monooxygenase (No25)
   2.1786e-05 prot_P20853 [extracellular] + pmet_RN0030R [endoplasmic reticulum] -> H2O [endoplasmic reticulum] + NADP+ [endoplasmic reticulum] + Dibenzo[A,L]Pyrene-11,12-Epoxide [endoplasmic reticulum]
   Genes: CYP2A7

154. Unspecific Monooxygenase (No26)
   1.177e-05 prot_P11509 [extracellular] + pmet_RN0030R [endoplasmic reticulum] -> H2O [endoplasmic reticulum] + NADP+ [endoplasmic reticulum] + Dibenzo[A,L]Pyrene-11,12-Epoxide [endoplasmic reticulum]
   Genes: CYP2A6

155. Microsomal Epoxide Hydrolase (No1)
   H2O [peroxisome] + Dibenzo[A,L]Pyrene-11,12-Epoxide [peroxisome] + 5.5556e-05 prot_P34913 [extracellular] -> Dibenzo[A,L]Pyrene-11,12-Diol [peroxisome]
   Genes: EPHX2

156. EX_lvstacid(e)
   lovastatin-hydroxyacid form [extracellular] -> lovastatin-hydroxyacid form [boundary]

157. EX_lvstacid(e) (reversible)
   lovastatin-hydroxyacid form [boundary] -> lovastatin-hydroxyacid form [extracellular]

158. EX_ptvstm13(e)
   pitavastatin-M13 [extracellular] -> pitavastatin-M13 [boundary]

159. EX_ptvstm13(e) (reversible)
   pitavastatin-M13 [boundary] -> pitavastatin-M13 [extracellular]